# Pyrimidine metabolism - Marinobacter sp. MMG032
KEGG pathway mamm00240
Organism: Marinobacter sp. MMG032 (Prokaryotes > Bacteria > other Gammaproteobacteria > Marinobacter)
The steps and any description are KEGG's general ones. This genome's genes are matched to them by orthology.
Only part of this genome's gene assignments is listed here.
Class: Metabolism > Nucleotide metabolism

## Pyrimidine deoxyribonucleotide biosynthesis, UDP => dTTP (module M00938, complete in this genome)
(1) UDP => dUDP. Reaction R02018.
(2) dUDP <=> dUTP. ATP + dUDP <=> ADP + dUTP (R02331, EC 2.7.4.6). Catalysed by nucleoside-diphosphate kinase: ndk (ABNF92_01950).
(3) dUTP => dUMP. dUTP + H2O <=> dUMP + Diphosphate (R02100, EC 3.6.1.23). Catalysed by dUTP diphosphatase: dut (ABNF92_12540).
(4) dUMP => dTMP. Reaction R02101 or R06613.
(5) dTMP => dTDP. ATP + dTMP <=> ADP + dTDP (R02094, EC 2.7.4.9). Catalysed by dTMP kinase: tmk (ABNF92_18250).
(6) dTDP <=> dTTP. ATP + dTDP <=> ADP + dTTP (R02093, EC 2.7.4.6). Catalysed by nucleoside-diphosphate kinase: ndk.

## Pyrimidine ribonucleotide biosynthesis, UMP => UDP/UTP,CDP/CTP (module M00052, partly present)
(1) UMP <=> UDP. ATP + UMP <=> ADP + UDP (R00158, EC 2.7.4.22). Catalysed by uridylate kinase: pyrH (ABNF92_03980).
(2) UDP <=> UTP. ATP + UDP <=> ADP + UTP (R00156, EC 2.7.4.6). Catalysed by nucleoside-diphosphate kinase: ndk.
(3) UTP => CTP. Reaction R00571 or R00573.
(4) CTP <=> CDP. ATP + CDP <=> ADP + CTP (R00570, EC 2.7.4.6). Catalysed by nucleoside-diphosphate kinase: ndk.

## Further reactions
  L-Glutamine => Carbamoyl phosphate. 2 ATP + L-Glutamine + HCO3- + H2O <=> 2 ADP + Orthophosphate + L-Glutamate + Carbamoyl phosphate (R00575, EC 6.3.5.5). Catalysed by carbamoyl-phosphate synthase large subunit: carB (ABNF92_13650); carbamoyl-phosphate synthase small subunit: carA (ABNF92_13645).
  N-Carbamoyl-L-aspartate <=> (S)-Dihydroorotate. (S)-Dihydroorotate + H2O <=> N-Carbamoyl-L-aspartate (R01993, EC 3.5.2.3). Catalysed by dihydroorotase: pyrC (ABNF92_03360).
  Orotate + 5-Phospho-alpha-D-ribose 1-diphosphate <=> Orotidine 5'-phosphate. Orotidine 5'-phosphate + Diphosphate <=> Orotate + 5-Phospho-alpha-D-ribose 1-diphosphate (R01870, EC 2.4.2.10). Catalysed by orotate phosphoribosyltransferase: pyrE (ABNF92_08205).
  Orotidine 5'-phosphate => UMP. Orotidine 5'-phosphate <=> UMP + CO2 (R00965, EC 4.1.1.23). Catalysed by orotidine-5'-phosphate decarboxylase: pyrF (ABNF92_02530).
  Uracil => UMP. UMP + Diphosphate <=> Uracil + 5-Phospho-alpha-D-ribose 1-diphosphate (R00966, EC 2.4.2.9). Catalysed by uracil phosphoribosyltransferase: upp (ABNF92_17770); pyrimidine operon attenuation protein / uracil phosphoribosyltransferase: pyrR (ABNF92_11610).
  UMP => Uridine. UMP + H2O <=> Uridine + Orthophosphate (R00963, EC 3.1.3.5). Catalysed by 5'/3'-nucleotidase: surE (ABNF92_03025).
  UMP => Uracil. UMP + H2O <=> Uracil + D-Ribose 5-phosphate (R12955, EC 3.2.2.10). Catalysed by pyrimidine/purine-5'-nucleotide nucleosidase: ppnN (ABNF92_12100).
  dUMP => dUDP. ATP + dUMP <=> ADP + dUDP (R02098, EC 2.7.4.9). Catalysed by dTMP kinase: tmk.
  dUMP => Deoxyuridine. dUMP + H2O <=> Deoxyuridine + Orthophosphate (R02102, EC 3.1.3.5, 3.1.3.89). Catalysed by 5'/3'-nucleotidase: surE; 5'-deoxynucleotidase: yfbR (ABNF92_10080).
  dTMP => Thymidine. dTMP + H2O <=> Thymidine + Orthophosphate (R01569, EC 3.1.3.5, 3.1.3.89). Catalysed by 5'/3'-nucleotidase: surE; 5'-deoxynucleotidase: yfbR.
  dTMP => Thymine. dTMP + H2O <=> Thymine + 2-Deoxy-D-ribose 1-phosphate (R12956, EC 3.2.2.10). Catalysed by pyrimidine/purine-5'-nucleotide nucleosidase: ppnN.
  dTTP => dTMP. dTTP + H2O <=> dTMP + Diphosphate (R11323, EC 3.6.1.9). Catalysed by nucleoside triphosphate diphosphatase: mazG (ABNF92_05615).
  UTP => UMP. UTP + H2O <=> UMP + Diphosphate (R00662, EC 3.6.1.9). Catalysed by nucleoside triphosphate diphosphatase: mazG.
  CTP => CMP. CTP + H2O <=> CMP + Diphosphate (R00515, EC 3.6.1.9). Catalysed by nucleoside triphosphate diphosphatase: mazG.
  CMP => Cytosine. CMP + H2O <=> Cytosine + D-Ribose 5-phosphate (R00510, EC 3.2.2.10). Catalysed by pyrimidine/purine-5'-nucleotide nucleosidase: ppnN.
  Cytosine => Uracil. Cytosine + H2O <=> Uracil + Ammonia (R00974, EC 3.5.4.1). Catalysed by cytosine/creatinine deaminase: codA (ABNF92_15200).
  CMP => Cytidine. CMP + H2O <=> Cytidine + Orthophosphate (R00511, EC 3.1.3.5). Catalysed by 5'/3'-nucleotidase: surE.
  CMP <=> CDP. ATP + CMP <=> ADP + CDP (R00512, EC 2.7.4.25). Catalysed by CMP/dCMP kinase: cmk (ABNF92_02555).
  dCDP <=> dCTP. ATP + dCDP <=> ADP + dCTP (R02326, EC 2.7.4.6). Catalysed by nucleoside-diphosphate kinase: ndk.
  dCTP => dCMP. dCTP + H2O <=> dCMP + Diphosphate (R01668, EC 3.6.1.12). Catalysed by dCTP diphosphatase: ABNF92_01510.
  dCMP => Deoxycytidine. dCMP + H2O <=> Deoxycytidine + Orthophosphate (R01664, EC 3.1.3.5, 3.1.3.89). Catalysed by 5'/3'-nucleotidase: surE; 5'-deoxynucleotidase: yfbR.
  dCMP <=> dCDP. ATP + dCMP <=> ADP + dCDP (R01665, EC 2.7.4.25). Catalysed by CMP/dCMP kinase: cmk.
  2'-Deoxy-5-hydroxymethylcytidine-5'-diphosphate => 2'-Deoxy-5-hydroxymethylcytidine-5'-triphosphate. 2'-Deoxy-5-hydroxymethylcytidine-5'-diphosphate + ATP <=> 2'-Deoxy-5-hydroxymethylcytidine-5'-triphosphate + ADP (R00139, EC 2.7.4.6). Catalysed by nucleoside-diphosphate kinase: ndk.
  dCTP => dUTP. dCTP + H2O <=> dUTP + Ammonia (R02325, EC 3.5.4.13). Catalysed by dCTP deaminase: dcd (ABNF92_02950).
  5-Methylcytosine => Thymine. 5-Methylcytosine + H2O <=> Thymine + Ammonia (R01411, EC 3.5.4.1). Catalysed by cytosine/creatinine deaminase: codA.
  3'-UMP => Uridine. 3'-UMP + H2O <=> Uridine + Orthophosphate (R01877, EC 3.1.3.6). Catalysed by 5'/3'-nucleotidase: surE.
  3'-CMP => Cytidine. 3'-CMP + H2O <=> Cytidine + Orthophosphate (R02370, EC 3.1.3.6). Catalysed by 5'/3'-nucleotidase: surE.

## Modules complete in this genome
  Pyrimidine deoxyribonucleotide biosynthesis, UDP => dTTP (M00938)
